Pathway: Metabolic pathways - Candidatus Nitrosymbiomonas proteolyticus (part 3 of 5)
KEGG pathway npy01100
Organism: Candidatus Nitrosymbiomonas proteolyticus (Prokaryotes > Bacteria > Armatimonadota > Nitrosymbiomonas)
The steps and any description are KEGG's general ones. This genome's genes are matched to them by orthology.

Shikimate pathway, phosphoenolpyruvate + erythrose-4P => chorismate (module M00022, partly present)
1. Phosphoenolpyruvate + D-Erythrose 4-phosphate <=> 2-Dehydro-3-deoxy-D-arabino-heptonate 7-phosphate. Phosphoenolpyruvate + D-Erythrose 4-phosphate + H2O <=> 2-Dehydro-3-deoxy-D-arabino-heptonate 7-phosphate + Orthophosphate (R01826, EC 2.5.1.54). Catalysed by 3-deoxy-7-phosphoheptulonate synthase: NPRO_01910, NPRO_05680.
2. 2-Dehydro-3-deoxy-D-arabino-heptonate 7-phosphate <=> 3-Dehydroquinate. 2-Dehydro-3-deoxy-D-arabino-heptonate 7-phosphate <=> 3-Dehydroquinate + Orthophosphate (R03083, EC 4.2.3.4). Catalysed by 3-dehydroquinate synthase: NPRO_02630.
3. 3-Dehydroquinate <=> 3-Dehydroshikimate. 3-Dehydroquinate <=> 3-Dehydroshikimate + H2O (R03084, EC 4.2.1.10). Catalysed by 3-dehydroquinate dehydratase II: NPRO_06920.
4. 3-Dehydroshikimate <=> Shikimate. Reaction R02413. No gene is listed for this step.
5. Shikimate <=> Shikimate 3-phosphate. ATP + Shikimate <=> ADP + Shikimate 3-phosphate (R02412, EC 2.7.1.71). Catalysed by shikimate kinase: NPRO_02640.
6. Shikimate 3-phosphate <=> 5-O-(1-Carboxyvinyl)-3-phosphoshikimate. Phosphoenolpyruvate + Shikimate 3-phosphate <=> Orthophosphate + 5-O-(1-Carboxyvinyl)-3-phosphoshikimate (R03460, EC 2.5.1.19). Catalysed by 3-phosphoshikimate 1-carboxyvinyltransferase: NPRO_19150.
7. 5-O-(1-Carboxyvinyl)-3-phosphoshikimate <=> Chorismate. 5-O-(1-Carboxyvinyl)-3-phosphoshikimate <=> Chorismate + Orthophosphate (R01714, EC 4.2.3.5). Catalysed by chorismate synthase: NPRO_19110.

Tryptophan biosynthesis, chorismate => tryptophan (module M00023, partly present)
1. Chorismate <=> Anthranilate. Chorismate + Ammonia <=> Anthranilate + Pyruvate + H2O (R00985, EC 4.1.3.27). Catalysed by anthranilate synthase component I: NPRO_16180. Alternatively: Chorismate + L-Glutamine <=> Anthranilate + Pyruvate + L-Glutamate (R00986, EC 4.1.3.27). Catalysed by anthranilate synthase component I: NPRO_16180.
2. Anthranilate <=> N-(5-Phospho-D-ribosyl)anthranilate. N-(5-Phospho-D-ribosyl)anthranilate + Diphosphate <=> Anthranilate + 5-Phospho-alpha-D-ribose 1-diphosphate (R01073, EC 2.4.2.18). Catalysed by anthranilate phosphoribosyltransferase: NPRO_03520.
3. N-(5-Phospho-D-ribosyl)anthranilate <=> 1-(2-Carboxyphenylamino)-1-deoxy-D-ribulose 5-phosphate (R03509, EC 5.3.1.24). Catalysed by phosphoribosylanthranilate isomerase: NPRO_03500.
4. 1-(2-Carboxyphenylamino)-1-deoxy-D-ribulose 5-phosphate <=> Indoleglycerol phosphate. 1-(2-Carboxyphenylamino)-1-deoxy-D-ribulose 5-phosphate <=> Indoleglycerol phosphate + CO2 + H2O (R03508, EC 4.1.1.48). Catalysed by indole-3-glycerol phosphate synthase: NPRO_03510.
5. Indoleglycerol phosphate <=> L-Tryptophan. L-Serine + Indoleglycerol phosphate <=> L-Tryptophan + D-Glyceraldehyde 3-phosphate + H2O (R02722, EC 4.2.1.20). Catalysed by tryptophan synthase alpha chain: NPRO_24060; tryptophan synthase beta chain: NPRO_18710.

De novo pyrimidine biosynthesis, glutamine (+ PRPP) => UMP (module M00051, partly present)
1. L-Glutamine <=> Carbamoyl phosphate. 2 ATP + L-Glutamine + HCO3- + H2O <=> 2 ADP + Orthophosphate + L-Glutamate + Carbamoyl phosphate (R00575, EC 6.3.5.5). Catalysed by carbamoyl-phosphate synthase large subunit: NPRO_20210, NPRO_20240; carbamoyl-phosphate synthase small subunit: NPRO_20200.
2. Carbamoyl phosphate <=> N-Carbamoyl-L-aspartate. Carbamoyl phosphate + L-Aspartate <=> Orthophosphate + N-Carbamoyl-L-aspartate (R01397, EC 2.1.3.2). Catalysed by aspartate carbamoyltransferase catalytic subunit: NPRO_07030.
3. N-Carbamoyl-L-aspartate <=> (S)-Dihydroorotate. (S)-Dihydroorotate + H2O <=> N-Carbamoyl-L-aspartate (R01993, EC 3.5.2.3). Catalysed by dihydroorotase: NPRO_07020, NPRO_18530.
4. (S)-Dihydroorotate <=> Orotate. (S)-Dihydroorotate + Quinone <=> Orotate + Hydroquinone (R01868, EC 1.3.5.2). Catalysed by dihydroorotate dehydrogenase: NPRO_10860.
5. Orotate + 5-Phospho-alpha-D-ribose 1-diphosphate <=> Orotidine 5'-phosphate. Orotidine 5'-phosphate + Diphosphate <=> Orotate + 5-Phospho-alpha-D-ribose 1-diphosphate (R01870, EC 2.4.2.10). Catalysed by orotate phosphoribosyltransferase: NPRO_01250.
6. Orotidine 5'-phosphate <=> UMP. Orotidine 5'-phosphate <=> UMP + CO2 (R00965, EC 4.1.1.23). Catalysed by orotidine-5'-phosphate decarboxylase: NPRO_14590.

Methionine biosynthesis, aspartate => homoserine => methionine (module M00017, partly present)
1. L-Aspartate <=> 4-Phospho-L-aspartate. Reaction R00480 (NPRO_11400), as in step 1 of module M00527.
2. 4-Phospho-L-aspartate <=> L-Aspartate 4-semialdehyde. Reaction R02291 (NPRO_18730), as in step 2 of module M00527.
3. L-Aspartate 4-semialdehyde <=> L-Homoserine. L-Homoserine + NAD+ <=> L-Aspartate 4-semialdehyde + NADH + H+ (R01773, EC 1.1.1.3). Catalysed by homoserine dehydrogenase: NPRO_00500. Alternatively: L-Homoserine + NADP+ <=> L-Aspartate 4-semialdehyde + NADPH + H+ (R01775, EC 1.1.1.3). Catalysed by homoserine dehydrogenase: NPRO_00500.
4. L-Homoserine <=> O-Succinyl-L-homoserine. Succinyl-CoA + L-Homoserine <=> CoA + O-Succinyl-L-homoserine (R01777, EC 2.3.1.46). Catalysed by homoserine O-acetyltransferase/O-succinyltransferase: NPRO_14270.
5. O-Succinyl-L-homoserine <=> L-Cystathionine. Reaction R03260. No gene is listed for this step.
6. From the product of step 3: L-Homoserine <=> O-Phospho-L-homoserine. Reaction R01771. No gene is listed for this step.
7. O-Phospho-L-homoserine <=> L-Cystathionine. Reaction R13363. No gene is listed for this step.
8. L-Cystathionine <=> L-Homocysteine. Reaction R01286. No gene is listed for this step.
9. L-Homocysteine <=> L-Methionine. 5-Methyltetrahydrofolate + L-Homocysteine <=> Tetrahydrofolate + L-Methionine (R00946, EC 2.1.1.13). Catalysed by 5-methyltetrahydrofolate--homocysteine methyltransferase: NPRO_23070, NPRO_23170; methionine synthase / methylenetetrahydrofolate reductase (NADH): NPRO_06770.

Arginine biosynthesis, glutamate => acetylcitrulline => arginine (module M00845, partly present)
1. L-Glutamate <=> N-Acetyl-L-glutamate. Reaction R00259 (NPRO_09760), as in step 1 of module M00028.
2. N-Acetyl-L-glutamate <=> N-Acetyl-L-glutamate 5-phosphate. Reaction R02649 (NPRO_09750), as in step 2 of module M00028.
3. N-Acetyl-L-glutamate 5-phosphate <=> N-Acetyl-L-glutamate 5-semialdehyde. Reaction R03443 (NPRO_09770), as in step 3 of module M00028.
4. N-Acetyl-L-glutamate 5-semialdehyde <=> N-Acetylornithine. Reaction R02283 (NPRO_05630), as in step 4 of module M00028.
5. N-Acetylornithine + Carbamoyl phosphate <=> N-Acetyl-L-citrulline. Reaction R07245. No gene is listed for this step.
6. N-Acetyl-L-citrulline <=> L-Citrulline. Reaction R09107. No gene is listed for this step.
7. L-Citrulline + L-Aspartate <=> N-(L-Arginino)succinate. ATP + L-Citrulline + L-Aspartate <=> AMP + Diphosphate + N-(L-Arginino)succinate (R01954, EC 6.3.4.5). Catalysed by argininosuccinate synthase: NPRO_05610.
8. N-(L-Arginino)succinate <=> L-Arginine + Fumarate. N-(L-Arginino)succinate <=> Fumarate + L-Arginine (R01086, EC 4.3.2.1). Catalysed by argininosuccinate lyase: NPRO_05600.

Pyrimidine deoxyribonucleotide biosynthesis, UDP => dTTP (module M00938, partly present)
1. UDP <=> dUDP. Reaction R02018 (NPRO_01540), as in step 7 of module M00053.
2. dUDP <=> dUTP. Reaction R02331 (NPRO_08800), as in step 8 of module M00053.
3. dUTP <=> dUMP. dUTP + H2O <=> dUMP + Diphosphate (R02100, EC 3.6.1.23). Catalysed by dUTP diphosphatase: NPRO_08280.
4. dUMP <=> dTMP. 5,10-Methylenetetrahydrofolate + dUMP + NADPH + H+ <=> Tetrahydrofolate + dTMP + NADP+ (R06613, EC 2.1.1.148). Catalysed by thymidylate synthase (FAD): NPRO_10220.
5. dTMP <=> dTDP. ATP + dTMP <=> ADP + dTDP (R02094, EC 2.7.4.9). Catalysed by dTMP kinase: NPRO_09220.
6. dTDP <=> dTTP. ATP + dTDP <=> ADP + dTTP (R02093, EC 2.7.4.6). Catalysed by nucleoside-diphosphate kinase: NPRO_08800.

Menaquinone biosynthesis, futalosine pathway (module M00930, partly present)
1. Chorismate <=> 3-[(1-Carboxyvinyl)oxy]benzoate. Chorismate <=> 3-[(1-Carboxyvinyl)oxy]benzoate + H2O (R10666, EC 4.2.1.151). Catalysed by chorismate dehydratase: NPRO_09360.
2. 3-[(1-Carboxyvinyl)oxy]benzoate <=> 6-Amino-6-deoxyfutalosine. S-Adenosyl-L-methionine + 3-[(1-Carboxyvinyl)oxy]benzoate + H2O <=> 6-Amino-6-deoxyfutalosine + L-Methionine + HCO3- (R10667, EC 2.5.1.120). Catalysed by aminodeoxyfutalosine synthase: NPRO_25300.
3. 6-Amino-6-deoxyfutalosine <=> Futalosine. 6-Amino-6-deoxyfutalosine + H2O <=> Futalosine + Ammonia (R10695, EC 3.5.4.40). Catalysed by aminodeoxyfutalosine deaminase: NPRO_17460.
4. Futalosine <=> Dehypoxanthine futalosine. Reaction R08587. No gene is listed for this step.
5. Dehypoxanthine futalosine <=> Cyclic dehypoxanthine futalosine. Dehypoxanthine futalosine + S-Adenosyl-L-methionine <=> Cyclic dehypoxanthine futalosine + 5'-Deoxyadenosine + L-Methionine (R08588, EC 1.21.98.1). Catalysed by cyclic dehypoxanthinyl futalosine synthase: NPRO_00450.
6. Cyclic dehypoxanthine futalosine <=> 1,4-Dihydroxy-6-naphthoate. Cyclic dehypoxanthine futalosine <=> 1,4-Dihydroxy-6-naphthoate + Glycerone (R08589, EC 4.1.99.29). Catalysed by 5,8-dihydroxy-2-naphthoate synthase: NPRO_15840.

Tyrosine degradation, tyrosine => homogentisate (module M00044, partly present)
1. L-Tyrosine <=> 3-(4-Hydroxyphenyl)pyruvate. L-Tyrosine + 2-Oxoglutarate <=> 3-(4-Hydroxyphenyl)pyruvate + L-Glutamate (R00734, EC 2.6.1.1, 2.6.1.9). Catalysed by aspartate aminotransferase: NPRO_11600; histidinol-phosphate aminotransferase: NPRO_01920.
2. 3-(4-Hydroxyphenyl)pyruvate <=> Homogentisate. 3-(4-Hydroxyphenyl)pyruvate + Oxygen <=> Homogentisate + CO2 (R02521, EC 1.13.11.27). Catalysed by 4-hydroxyphenylpyruvate dioxygenase: NPRO_00370.
3. Homogentisate <=> 4-Maleylacetoacetate. Homogentisate + Oxygen <=> 4-Maleylacetoacetate (R02519, EC 1.13.11.5). Catalysed by homogentisate 1,2-dioxygenase: NPRO_06120.
4. 4-Maleylacetoacetate <=> 4-Fumarylacetoacetate. Reaction R03181. No gene is listed for this step.
5. 4-Fumarylacetoacetate <=> Acetoacetate + Fumarate. Acetoacetate + Fumarate <=> 4-Fumarylacetoacetate + H2O (R01364, EC 3.7.1.2). Catalysed by fumarylacetoacetase: NPRO_10740.

Pantothenate biosynthesis, valine/L-aspartate => pantothenate (module M00119, partly present)
1. L-Valine <=> 3-Methyl-2-oxobutanoic acid. Reaction R01214 (NPRO_21460), as in step 5 of module M00019.
2. 3-Methyl-2-oxobutanoic acid <=> 2-Dehydropantoate. 5,10-Methylenetetrahydrofolate + 3-Methyl-2-oxobutanoic acid + H2O <=> Tetrahydrofolate + 2-Dehydropantoate (R01226, EC 2.1.2.11). Catalysed by 3-methyl-2-oxobutanoate hydroxymethyltransferase: NPRO_01720.
3. 2-Dehydropantoate <=> (R)-Pantoate. Reaction R02472. No gene is listed for this step.
4. New starting compound: L-Aspartate <=> beta-Alanine. L-Aspartate <=> beta-Alanine + CO2 (R00489, EC 4.1.1.11). Catalysed by aspartate 1-decarboxylase: NPRO_01260.
5. (R)-Pantoate + beta-Alanine <=> Pantothenate. ATP + (R)-Pantoate + beta-Alanine <=> AMP + Diphosphate + Pantothenate (R02473, EC 6.3.2.1). Catalysed by pantoate--beta-alanine ligase: NPRO_01730.

Molybdenum cofactor biosynthesis, GTP => molybdenum cofactor (module M00880, partly present)
1. GTP <=> (8S)-3',8-Cyclo-7,8-dihydroguanosine 5'-triphosphate. GTP + S-Adenosyl-L-methionine + Reduced acceptor <=> (8S)-3',8-Cyclo-7,8-dihydroguanosine 5'-triphosphate + 5'-Deoxyadenosine + L-Methionine + Acceptor (R09394, EC 4.1.99.22). Catalysed by GTP 3',8-cyclase: NPRO_13660.
2. (8S)-3',8-Cyclo-7,8-dihydroguanosine 5'-triphosphate <=> Precursor Z. (8S)-3',8-Cyclo-7,8-dihydroguanosine 5'-triphosphate + H2O <=> Precursor Z + Diphosphate (R11372, EC 4.6.1.17). Catalysed by cyclic pyranopterin monophosphate synthase: NPRO_13650.
3. Precursor Z <=> Molybdopterin. Precursor Z + 2 Thiocarboxy-[sulfur-carrier protein] <=> Molybdopterin + 2 Sulfur-carrier protein (R09395, EC 2.8.1.12). Catalysed by molybdopterin synthase catalytic subunit: NPRO_13620.
4. Molybdopterin <=> Adenylated molybdopterin. Reaction R09726. No gene is listed for this step.
5. Adenylated molybdopterin <=> Molybdoenzyme molybdenum cofactor. Adenylated molybdopterin + Molybdate <=> Molybdoenzyme molybdenum cofactor + AMP + H2O (R09735, EC 2.10.1.1). Catalysed by molybdopterin molybdotransferase: NPRO_13640.

Hydroxyproline degradation, trans-4-hydroxy-L-proline => 2-oxoglutarate (module M00948, partly present)
1. Hydroxyproline <=> cis-4-Hydroxy-D-proline (R03296, EC 5.1.1.8). Catalysed by 4-hydroxyproline epimerase: NPRO_13680.
2. cis-4-Hydroxy-D-proline <=> 1-Pyrroline-4-hydroxy-2-carboxylate. cis-4-Hydroxy-D-proline + Acceptor <=> 1-Pyrroline-4-hydroxy-2-carboxylate + Reduced acceptor (R11428, EC 1.5.99.-). Catalysed by D-hydroxyproline dehydrogenase subunit beta: NPRO_13690; D-hydroxyproline dehydrogenase subunit alpha: NPRO_13710; D-hydroxyproline dehydrogenase subunit gamma: NPRO_13700.
3. 1-Pyrroline-4-hydroxy-2-carboxylate <=> 2,5-Dioxopentanoate. 1-Pyrroline-4-hydroxy-2-carboxylate + H2O <=> 2,5-Dioxopentanoate + Ammonia (R02280, EC 3.5.4.22). Catalysed by 1-pyrroline-4-hydroxy-2-carboxylate deaminase: NPRO_13720.
4. 2,5-Dioxopentanoate <=> 2-Oxoglutarate. 2,5-Dioxopentanoate + NADP+ + H2O <=> 2-Oxoglutarate + NADPH + H+ (R00264, EC 1.2.1.3). Catalysed by aldehyde dehydrogenase (NAD+): NPRO_12630, NPRO_19250.

Tyrosine biosynthesis, chorismate => HPP => tyrosine (module M00025, partly present)
1. Chorismate <=> Prephenate (R01715, EC 5.4.99.5). Catalysed by chorismate mutase / prephenate dehydrogenase: NPRO_19760.
2. Prephenate <=> 3-(4-Hydroxyphenyl)pyruvate. Prephenate + NAD+ <=> 3-(4-Hydroxyphenyl)pyruvate + CO2 + NADH + H+ (R01728, EC 1.3.1.12). Catalysed by chorismate mutase / prephenate dehydrogenase: NPRO_19760.
3. 3-(4-Hydroxyphenyl)pyruvate <=> L-Tyrosine. Reaction R00734 (NPRO_11600, NPRO_01920), as in step 1 of module M00044.

C10-C20 isoprenoid biosynthesis, bacteria (module M00364, partly present)
1. Dimethylallyl diphosphate + Isopentenyl diphosphate <=> Geranyl diphosphate. Dimethylallyl diphosphate + Isopentenyl diphosphate <=> Diphosphate + Geranyl diphosphate (R01658, EC 2.5.1.1). Catalysed by geranylgeranyl diphosphate synthase, type II: NPRO_04390.
2. Geranyl diphosphate + Isopentenyl diphosphate <=> trans,trans-Farnesyl diphosphate. Geranyl diphosphate + Isopentenyl diphosphate <=> Diphosphate + trans,trans-Farnesyl diphosphate (R02003, EC 2.5.1.10). Catalysed by geranylgeranyl diphosphate synthase, type II: NPRO_04390.
3. trans,trans-Farnesyl diphosphate + Isopentenyl diphosphate <=> Geranylgeranyl diphosphate. trans,trans-Farnesyl diphosphate + Isopentenyl diphosphate <=> Diphosphate + Geranylgeranyl diphosphate (R02061, EC 2.5.1.29). Catalysed by geranylgeranyl diphosphate synthase, type II: NPRO_04390.

Methionine degradation (module M00035, partly present)
1. L-Methionine <=> S-Adenosyl-L-methionine. Orthophosphate + Diphosphate + S-Adenosyl-L-methionine <=> ATP + L-Methionine + H2O (R00177, EC 2.5.1.6). Catalysed by S-adenosylmethionine synthetase: NPRO_03420.
2. S-Adenosyl-L-methionine <=> S-Adenosyl-L-homocysteine. S-Adenosyl-L-methionine + DNA cytosine <=> S-Adenosyl-L-homocysteine + 5-Methylcytosine in DNA (R04858, EC 2.1.1.37). Catalysed by DNA (cytosine-5)-methyltransferase 1: NPRO_10300.
3. S-Adenosyl-L-homocysteine <=> L-Homocysteine. S-Adenosyl-L-homocysteine + H2O <=> Adenosine + L-Homocysteine (R00192, EC 3.13.2.1). Catalysed by adenosylhomocysteinase: NPRO_01430.
4. L-Serine + L-Homocysteine <=> L-Cystathionine. Reaction R01290. No gene is listed for this step.

CMP-KDO biosynthesis, ribulose-5P => CMP-KDO (module M00063, partly present)
1. D-Ribulose 5-phosphate <=> D-Arabinose 5-phosphate. D-Arabinose 5-phosphate <=> D-Ribulose 5-phosphate (R01530, EC 5.3.1.13). Catalysed by arabinose-5-phosphate isomerase: NPRO_02540.
2. D-Arabinose 5-phosphate <=> 3-Deoxy-D-manno-octulosonate 8-phosphate. 3-Deoxy-D-manno-octulosonate 8-phosphate + Orthophosphate <=> Phosphoenolpyruvate + D-Arabinose 5-phosphate + H2O (R03254, EC 2.5.1.55). Catalysed by 2-dehydro-3-deoxyphosphooctonate aldolase (KDO 8-P synthase): NPRO_18990.
3. 3-Deoxy-D-manno-octulosonate 8-phosphate <=> 3-Deoxy-D-manno-octulosonate. Reaction R03350. No gene is listed for this step.
4. 3-Deoxy-D-manno-octulosonate <=> CMP-3-deoxy-D-manno-octulosonate. CTP + 3-Deoxy-D-manno-octulosonate <=> Diphosphate + CMP-3-deoxy-D-manno-octulosonate (R03351, EC 2.7.7.38). Catalysed by 3-deoxy-manno-octulosonate cytidylyltransferase (CMP-KDO synthetase): NPRO_13300.

Isoleucine biosynthesis, pyruvate => 2-oxobutanoate (module M00535, partly present)
1. Pyruvate <=> (R)-2-Methylmalate. Reaction R07399. No gene is listed for this step.
2. (R)-2-Methylmalate <=> 2-Methylmaleate. (R)-2-Methylmalate <=> 2-Methylmaleate + H2O (R03896, EC 4.2.1.35). Catalysed by 3-isopropylmalate/(R)-2-methylmalate dehydratase large subunit: NPRO_04260; 3-isopropylmalate/(R)-2-methylmalate dehydratase small subunit: NPRO_16200.
3. 2-Methylmaleate <=> D-erythro-3-Methylmalate. 2-Methylmaleate + H2O <=> D-erythro-3-Methylmalate (R03898, EC 4.2.1.35). Catalysed by 3-isopropylmalate/(R)-2-methylmalate dehydratase large subunit: NPRO_04260; 3-isopropylmalate/(R)-2-methylmalate dehydratase small subunit: NPRO_16200.
4. D-erythro-3-Methylmalate <=> 2-Oxobutanoate. 2-Oxobutanoate + CO2 + NADH + H+ <=> D-erythro-3-Methylmalate + NAD+ (R00994, EC 1.1.1.85). Catalysed by 3-isopropylmalate dehydrogenase: NPRO_21580.

Dissimilatory nitrate reduction, nitrate => ammonia (module M00530, partly present)
1. Nitrate <=> Nitrite. Nitrite + Acceptor + H2O <=> Nitrate + Reduced acceptor (R00798, EC 1.7.99.-). Catalysed by nitrate reductase / nitrite oxidoreductase, alpha subunit: NPRO_14140; nitrate reductase / nitrite oxidoreductase, beta subunit: NPRO_14160. Alternatively: Nitrate + Hydroquinone <=> Nitrite + Quinone + H2O (R09497, EC 1.7.5.1). Catalysed by nitrate reductase / nitrite oxidoreductase, alpha subunit: NPRO_14140; nitrate reductase / nitrite oxidoreductase, beta subunit: NPRO_14160.
2. Nitrite <=> Ammonia. Ammonia + 2 H2O + 6 Ferricytochrome c <=> Nitrite + 6 Ferrocytochrome c + 6 H+ (R05712, EC 1.7.2.2). Catalysed by nitrite reductase (cytochrome c-552): NPRO_21180; cytochrome c nitrite reductase small subunit: NPRO_21190.

Serine biosynthesis, glycerate-3P => serine (module M00020, partly present)
1. 3-Phospho-D-glycerate <=> 3-Phosphonooxypyruvate. 3-Phospho-D-glycerate + NAD+ <=> 3-Phosphonooxypyruvate + NADH + H+ (R01513, EC 1.1.1.95). Catalysed by D-3-phosphoglycerate dehydrogenase / 2-oxoglutarate reductase: NPRO_10390.
2. 3-Phosphonooxypyruvate <=> O-Phospho-L-serine. O-Phospho-L-serine + 2-Oxoglutarate <=> 3-Phosphonooxypyruvate + L-Glutamate (R04173, EC 2.6.1.52). Catalysed by phosphoserine aminotransferase: NPRO_08550.
3. O-Phospho-L-serine <=> L-Serine. Reaction R00582. No gene is listed for this step.

Polyamine biosynthesis, arginine => agmatine => putrescine => spermidine (module M00133, partly present)
1. L-Arginine <=> Agmatine. Reaction R00566. No gene is listed for this step.
2. Agmatine <=> Putrescine. Reaction R01157. No gene is listed for this step.
3. New starting compound: S-Adenosyl-L-methionine <=> S-Adenosylmethioninamine. S-Adenosyl-L-methionine + H+ <=> S-Adenosylmethioninamine + CO2 (R00178, EC 4.1.1.50). Catalysed by S-adenosylmethionine decarboxylase: NPRO_03070.
4. S-Adenosylmethioninamine + Putrescine <=> Spermidine. S-Adenosylmethioninamine + Putrescine <=> 5'-Methylthioadenosine + Spermidine (R01920, EC 2.5.1.16). Catalysed by spermidine synthase: NPRO_03060.

Further reactions
* (S)-3-Hydroxyhexadecanoyl-CoA <=> 3-Oxopalmitoyl-CoA. (S)-3-Hydroxyhexadecanoyl-CoA + NAD+ <=> 3-Oxopalmitoyl-CoA + NADH + H+ (R04737, EC 1.1.1.35). Catalysed by 3-hydroxyacyl-CoA dehydrogenase: NPRO_16090.
* (S)-3-Hydroxytetradecanoyl-CoA <=> 3-Oxotetradecanoyl-CoA. (S)-3-Hydroxytetradecanoyl-CoA + NAD+ <=> 3-Oxotetradecanoyl-CoA + NADH (R04739, EC 1.1.1.35). Catalysed by 3-hydroxyacyl-CoA dehydrogenase: NPRO_16090.
* (S)-3-Hydroxydodecanoyl-CoA <=> 3-Oxododecanoyl-CoA. (S)-3-Hydroxydodecanoyl-CoA + NAD+ <=> 3-Oxododecanoyl-CoA + NADH + H+ (R04741, EC 1.1.1.35). Catalysed by 3-hydroxyacyl-CoA dehydrogenase: NPRO_16090.
* (S)-Hydroxydecanoyl-CoA <=> 3-Oxodecanoyl-CoA. (S)-Hydroxydecanoyl-CoA + NAD+ <=> 3-Oxodecanoyl-CoA + NADH + H+ (R04743, EC 1.1.1.35). Catalysed by 3-hydroxyacyl-CoA dehydrogenase: NPRO_16090.
* (S)-3-Hydroxyoctanoyl-CoA <=> 3-Oxooctanoyl-CoA. (S)-3-Hydroxyoctanoyl-CoA + NAD+ <=> 3-Oxooctanoyl-CoA + NADH + H+ (R04745, EC 1.1.1.35). Catalysed by 3-hydroxyacyl-CoA dehydrogenase: NPRO_16090.
* Hexanoyl-CoA <=> trans-Hex-2-enoyl-CoA. Hexanoyl-CoA + FAD <=> trans-Hex-2-enoyl-CoA + FADH2 (R04751, EC 1.3.8.1). Catalysed by butyryl-CoA dehydrogenase: NPRO_24140.
* (S)-Hydroxyhexanoyl-CoA <=> 3-Oxohexanoyl-CoA. (S)-Hydroxyhexanoyl-CoA + NAD+ <=> 3-Oxohexanoyl-CoA + NADH + H+ (R04748, EC 1.1.1.35). Catalysed by 3-hydroxyacyl-CoA dehydrogenase: NPRO_16090.
* 3-Oxohexanoyl-CoA <=> Butanoyl-CoA + Acetyl-CoA. Acetyl-CoA + Butanoyl-CoA <=> CoA + 3-Oxohexanoyl-CoA (R01177, EC 2.3.1.9). Catalysed by acetyl-CoA C-acetyltransferase: NPRO_24980.
* Butanoyl-CoA <=> Crotonoyl-CoA. Butanoyl-CoA + FAD <=> FADH2 + Crotonoyl-CoA (R01175, EC 1.3.8.1). Catalysed by butyryl-CoA dehydrogenase: NPRO_24140.
* (S)-3-Hydroxybutanoyl-CoA <=> Acetoacetyl-CoA. (S)-3-Hydroxybutanoyl-CoA + NAD+ <=> Acetoacetyl-CoA + NADH + H+ (R01975, EC 1.1.1.35). Catalysed by 3-hydroxyacyl-CoA dehydrogenase: NPRO_16090.
* Acetoacetyl-CoA <=> Acetyl-CoA. 2 Acetyl-CoA <=> CoA + Acetoacetyl-CoA (R00238, EC 2.3.1.9). Catalysed by acetyl-CoA C-acetyltransferase: NPRO_24980.
* Dolichyl phosphate <=> Dolichyl beta-D-glucosyl phosphate. UDP-glucose + Dolichyl phosphate <=> UDP + Dolichyl beta-D-glucosyl phosphate (R01005, EC 2.4.1.117). Catalysed by dolichyl-phosphate beta-glucosyltransferase: NPRO_13100.
* Pyruvate <=> Phosphoenolpyruvate. ATP + Pyruvate + Orthophosphate <=> AMP + Phosphoenolpyruvate + Diphosphate (R00206, EC 2.7.9.1). Catalysed by pyruvate, orthophosphate dikinase: NPRO_16280.
* 2-Oxoglutarate <=> L-Glutamate. L-Glutamate + NADP+ + H2O <=> 2-Oxoglutarate + Ammonia + NADPH + H+ (R00248, EC 1.4.1.3). Catalysed by glutamate dehydrogenase (NAD(P)+): NPRO_03140, NPRO_12300.
* D-Erythrose 4-phosphate + Glycerone phosphate <=> Sedoheptulose 1,7-bisphosphate. Sedoheptulose 1,7-bisphosphate <=> Glycerone phosphate + D-Erythrose 4-phosphate (R01829, EC 4.1.2.13). Catalysed by fructose-bisphosphate aldolase, class I: NPRO_04530.
* 5'-Methylthioadenosine <=> S-Methyl-5-thio-D-ribose 1-phosphate. 5'-Methylthioadenosine + Orthophosphate <=> Adenine + S-Methyl-5-thio-D-ribose 1-phosphate (R01402, EC 2.4.2.28). Catalysed by 5'-methylthioadenosine phosphorylase: NPRO_23640.
* S-Methyl-5-thio-D-ribose 1-phosphate <=> S-Methyl-5-thio-D-ribulose 1-phosphate (R04420, EC 5.3.1.23). Catalysed by methylthioribose-1-phosphate isomerase: NPRO_10560.
* trans-Anhydromevalonate 5-phosphate <=> Isopentenyl phosphate. trans-Anhydromevalonate 5-phosphate <=> Isopentenyl phosphate + CO2 (R12895, EC 4.1.1.126). Catalysed by flavin prenyltransferase: NPRO_14200.
* 3-(Imidazol-4-yl)-2-oxopropyl phosphate <=> L-Histidinol phosphate. L-Histidinol phosphate + 2-Oxoglutarate <=> 3-(Imidazol-4-yl)-2-oxopropyl phosphate + L-Glutamate (R03243, EC 2.6.1.9). Catalysed by histidinol-phosphate aminotransferase: NPRO_01920.
* L-Histidinol phosphate <=> L-Histidinol. L-Histidinol phosphate + H2O <=> L-Histidinol + Orthophosphate (R03013, EC 3.1.3.15). Catalysed by histidinol-phosphatase: NPRO_00170.
* L-Histidinol <=> L-Histidinal. L-Histidinol + NAD+ <=> L-Histidinal + NADH + H+ (R03012, EC 1.1.1.23). Catalysed by histidinol dehydrogenase: NPRO_23550.
* L-Histidinal <=> L-Histidine. L-Histidinal + H2O + NAD+ <=> L-Histidine + NADH + H+ (R01163, EC 1.1.1.23). Catalysed by histidinol dehydrogenase: NPRO_23550.
* alpha-D-Glucose 6-phosphate <=> beta-D-Glucose 6-phosphate (R02739, EC 5.3.1.9). Catalysed by glucose/mannose-6-phosphate isomerase: NPRO_25480.
* Glycolate + Oxygen <=> Glyoxylate + Hydrogen peroxide (R00475, EC 1.1.3.15). Catalysed by glycolate dehydrogenase FAD-linked subunit: NPRO_14510; glycolate dehydrogenase FAD-binding subunit: NPRO_14500; glycolate dehydrogenase iron-sulfur subunit: NPRO_14490.
* Uridine <=> alpha-D-Ribose 1-phosphate. Uridine + Orthophosphate <=> Uracil + alpha-D-Ribose 1-phosphate (R01876, EC 2.4.2.2). Catalysed by pyrimidine-nucleoside phosphorylase: NPRO_10540.
* D-Ribulose 1-phosphate <=> Glycerone phosphate. D-Ribulose 1-phosphate <=> Glycerone phosphate + Glycolaldehyde (R12696, EC 4.1.2.17). Catalysed by L-fuculose-phosphate aldolase: NPRO_22220.
* Demethylmenaquinol <=> Menaquinol. Demethylmenaquinol + S-Adenosyl-L-methionine <=> Menaquinol + S-Adenosyl-L-homocysteine (R09736, EC 2.1.1.163). Catalysed by demethylmenaquinone methyltransferase / 2-methoxy-6-polyprenyl-1,4-benzoquinol methylase: NPRO_10160.
* 4-Hydroxybenzoate + all-trans-Polyprenyl diphosphate <=> 4-Hydroxy-3-polyprenylbenzoate. all-trans-Polyprenyl diphosphate + 4-Hydroxybenzoate <=> 4-Hydroxy-3-polyprenylbenzoate + Diphosphate (R05000, EC 2.5.1.39). Catalysed by 4-hydroxybenzoate polyprenyltransferase: NPRO_22900.
* 4-Hydroxy-3-polyprenylbenzoate <=> 2-Polyprenylphenol. 2-Polyprenylphenol + CO2 <=> 4-Hydroxy-3-polyprenylbenzoate (R04985, EC 4.1.1.98). Catalysed by 4-hydroxy-3-polyprenylbenzoate decarboxylase: NPRO_24890; flavin prenyltransferase: NPRO_14200.
* 2-Methoxy-6-all-trans-polyprenyl-1,4-benzoquinol <=> 5-Methoxy-2-methyl-3-(all-trans-polyprenyl)benzene-1,4-diol. S-Adenosyl-L-methionine + 2-Methoxy-6-all-trans-polyprenyl-1,4-benzoquinol <=> S-Adenosyl-L-homocysteine + 5-Methoxy-2-methyl-3-(all-trans-polyprenyl)benzene-1,4-diol (R09737, EC 2.1.1.201). Catalysed by demethylmenaquinone methyltransferase / 2-methoxy-6-polyprenyl-1,4-benzoquinol methylase: NPRO_10160.
* UDP-glucose <=> UDP-glucuronate. UDP-glucose + H2O + 2 NAD+ <=> UDP-glucuronate + 2 NADH + 2 H+ (R00286, EC 1.1.1.22). Catalysed by UDPglucose 6-dehydrogenase: NPRO_09990.
* D-Xylulose <=> D-Xylulose 5-phosphate. ATP + D-Xylulose <=> ADP + D-Xylulose 5-phosphate (R01639, EC 2.7.1.17). Catalysed by xylulokinase: NPRO_12420.
* Cob(II)yrinate a,c diamide <=> Adenosyl cobyrinate a,c diamide. 2 ATP + 2 Cob(II)yrinate a,c diamide + [Reduced NADPH---hemoprotein reductase] <=> 2 Triphosphate + 2 Adenosyl cobyrinate a,c diamide + [Oxidized NADPH---hemoprotein reductase] (R12184, EC 2.5.1.17). Catalysed by cob(I)alamin adenosyltransferase: NPRO_18940.
* trans-Cinnamate <=> cis-3-(3-Carboxyethenyl)-3,5-cyclohexadiene-1,2-diol. trans-Cinnamate + Oxygen + NADH + H+ <=> cis-3-(3-Carboxyethenyl)-3,5-cyclohexadiene-1,2-diol + NAD+ (R06783, EC 1.14.12.19). Catalysed by 3-phenylpropionate/trans-cinnamate dioxygenase ferredoxin reductase component: NPRO_16930.
* 2-Methylcitrate <=> (Z)-But-2-ene-1,2,3-tricarboxylate. 2-Methylcitrate <=> (Z)-But-2-ene-1,2,3-tricarboxylate + H2O (R04424, EC 4.2.1.79). Catalysed by 2-methylcitrate dehydratase: NPRO_00750.
* (2S,3R)-3-Hydroxybutane-1,2,3-tricarboxylate <=> Succinate. (2S,3R)-3-Hydroxybutane-1,2,3-tricarboxylate <=> Pyruvate + Succinate (R00409, EC 4.1.3.30). Catalysed by methylisocitrate lyase: NPRO_11290.
* Oxaloacetate <=> Phosphoenolpyruvate. ATP + Oxaloacetate <=> ADP + Phosphoenolpyruvate + CO2 (R00341, EC 4.1.1.49). Catalysed by phosphoenolpyruvate carboxykinase (ATP): NPRO_10910.
* Oxaloacetate <=> L-Aspartate. L-Aspartate + 2-Oxoglutarate <=> Oxaloacetate + L-Glutamate (R00355, EC 2.6.1.1). Catalysed by aspartate aminotransferase: NPRO_11600.
* Anthraniloyl-CoA <=> 2-Methylquinolin-4-ol. Anthraniloyl-CoA + 2 Malonyl-CoA <=> 2-Methylquinolin-4-ol + 3 CO2 + 3 CoA (R12049, EC 2.3.1.-). Catalysed by acyl carrier protein: NPRO_09420.
* Indoleglycerol phosphate <=> Indole. Indoleglycerol phosphate <=> Indole + D-Glyceraldehyde 3-phosphate (R02340, EC 4.2.1.20). Catalysed by tryptophan synthase alpha chain: NPRO_24060; tryptophan synthase beta chain: NPRO_18710.
* Acetate <=> Acetyl-CoA. ATP + Acetate + CoA <=> AMP + Diphosphate + Acetyl-CoA (R00235, EC 6.2.1.1). Catalysed by acetyl-CoA synthetase: NPRO_06030.
* 5,10-Methylenetetrahydrofolate <=> 5-Methyltetrahydrofolate. 5-Methyltetrahydrofolate + NAD+ <=> 5,10-Methylenetetrahydrofolate + NADH + H+ (R07168, EC 1.5.1.54). Catalysed by methionine synthase / methylenetetrahydrofolate reductase (NADH): NPRO_06770.
* 2-Oxo-3-hydroxy-4-phosphobutanoate <=> O-Phospho-4-hydroxy-L-threonine. O-Phospho-4-hydroxy-L-threonine + 2-Oxoglutarate <=> 2-Oxo-3-hydroxy-4-phosphobutanoate + L-Glutamate (R05085, EC 2.6.1.52). Catalysed by phosphoserine aminotransferase: NPRO_08550.
* Cadaverine <=> 5-Aminopentanal. Cadaverine + 2-Oxoglutarate <=> 5-Aminopentanal + L-Glutamate (R12214, EC 2.6.1.82). Catalysed by putrescine aminotransferase: NPRO_22880.
* IMP <=> Inosine. IMP + H2O <=> Inosine + Orthophosphate (R01126, EC 3.1.3.5, 3.1.3.-). Catalysed by 5'-nucleotidase: NPRO_09370; 5'/3'-nucleotidase: NPRO_20270; 5'-nucleotidase / UDP-sugar diphosphatase: NPRO_16460; GMP/IMP 5'-nucleotidase: NPRO_09450.
* AMP <=> Adenosine. AMP + H2O <=> Adenosine + Orthophosphate (R00183, EC 3.1.3.5). Catalysed by 5'-nucleotidase: NPRO_09370; 5'/3'-nucleotidase: NPRO_20270; 5'-nucleotidase / UDP-sugar diphosphatase: NPRO_16460.
* Thiamin monophosphate <=> Thiamine. Thiamin monophosphate + H2O <=> Thiamine + Orthophosphate (R02135, EC 3.1.3.1). Catalysed by alkaline phosphatase: NPRO_20710.
* Thiamine <=> Thiamin diphosphate. ATP + Thiamine <=> AMP + Thiamin diphosphate (R00619, EC 2.7.6.2). Catalysed by thiamine pyrophosphokinase: NPRO_25610.
* 2-trans,6-trans-Farnesal <=> Farnesoic acid. 2-trans,6-trans-Farnesal + NAD+ + H2O <=> Farnesoic acid + NADH + H+ (R08146, EC 1.2.1.3). Catalysed by aldehyde dehydrogenase (NAD+): NPRO_12630, NPRO_19250.
* ADP-glucose <=> Amylose. ADP-glucose + Amylose <=> ADP + Amylose (R02421, EC 2.4.1.21). Catalysed by starch synthase: NPRO_24550.
* Amylose <=> Starch (R02110, EC 2.4.1.18). Catalysed by 1,4-alpha-glucan branching enzyme: NPRO_08650.
* (Gal)1 (GlcNAc)2 (S)1 <=> (Gal)1 (GlcNAc)1 (S)1. G13074 + H2O <=> G01391 + N-Acetyl-D-glucosamine (R07809, EC 3.2.1.52). Catalysed by hexosaminidase: NPRO_05250.
* (Gal)1 (GlcNAc)2 (S)2 <=> (Gal)1 (GlcNAc)1 (S)1. G13073 + H2O <=> G01391 + N-Acetyl-D-glucosamine 6-sulfate (R07810, EC 3.2.1.52). Catalysed by hexosaminidase: NPRO_05250.
* L-Cystathionine <=> L-Cysteine. L-Cystathionine + H2O <=> L-Cysteine + Ammonia + 2-Oxobutanoate (R01001, EC 4.4.1.1). Catalysed by cystathionine gamma-lyase: NPRO_03110.
* 7,8-Dihydroneopterin 3'-triphosphate <=> 6-Pyruvoyltetrahydropterin. 7,8-Dihydroneopterin 3'-triphosphate <=> 6-Pyruvoyltetrahydropterin + Triphosphate (R04286, EC 4.2.3.12). Catalysed by 6-pyruvoyltetrahydropterin/6-carboxytetrahydropterin synthase: NPRO_09300, NPRO_24400.
* N-Acetyl-D-mannosamine <=> N-Acetyl-D-mannosamine 6-phosphate. ATP + N-Acetyl-D-mannosamine <=> ADP + N-Acetyl-D-mannosamine 6-phosphate (R02705, EC 2.7.1.60). Catalysed by N-acetylmannosamine-6-phosphate 2-epimerase / N-acetylmannosamine kinase: NPRO_10800.
* Ammonia <=> L-Glutamine. ATP + L-Glutamate + Ammonia <=> ADP + Orthophosphate + L-Glutamine (R00253, EC 6.3.1.2). Catalysed by glutamine synthetase: NPRO_16440.
* L-Arginine <=> L-Ornithine + Urea. L-Arginine + H2O <=> L-Ornithine + Urea (R00551, EC 3.5.3.1). Catalysed by arginase: NPRO_02550.
* D-glycero-beta-D-manno-Heptose 1,7-bisphosphate <=> D-glycero-beta-D-manno-Heptose 1-phosphate. D-glycero-beta-D-manno-Heptose 1,7-bisphosphate + H2O <=> D-glycero-beta-D-manno-Heptose 1-phosphate + Orthophosphate (R05647, EC 3.1.3.82). Catalysed by D-glycero-D-manno-heptose 1,7-bisphosphate phosphatase: NPRO_25050.
* Propanoyl-CoA <=> Propenoyl-CoA. Electron-transferring flavoprotein + Propanoyl-CoA <=> Reduced electron-transferring flavoprotein + Propenoyl-CoA (R04432, EC 1.3.8.1). Catalysed by butyryl-CoA dehydrogenase: NPRO_24140.
